Tryptophan metabolism in Streptococcus pneumoniae GA05578
Subsystem of AGORA2 Streptococcus pneumoniae GA05578, a genome-scale metabolic model of Streptococcus pneumoniae GA05578, version 2.01. It holds 8 reactions and 11 genes.

1. anthranilate synthase (ANS), EC 4.1.3.27
   chorismate + L-glutamine → anthranilate + L-glutamate + H+ + Pyruvate  (cytosol)
   Genes: 1069623.3.1760_2.peg or 1069623.3.1761_1.peg

2. anthranilate phosphoribosyltransferase (ANPRT), EC 2.4.2.18
   anthranilate + 5-Phospho-alpha-D-ribose 1-diphosphate → Diphosphate + N-(5-Phospho-D-ribosyl)anthranilate  (cytosol)
   Genes: 1069623.3.1759_5.peg

3. phosphoribosylanthranilate isomerase (PRAI), EC 5.3.1.24
   N-(5-Phospho-D-ribosyl)anthranilate ⇌ 1-(2-Carboxyphenylamino)-1-deoxy-D-ribulose 5-phosphate  (cytosol)
   Genes: 1069623.3.1757_6.peg

4. indole-3-glycerol-phosphate synthase (IGPS), EC 4.1.1.48
   1-(2-Carboxyphenylamino)-1-deoxy-D-ribulose 5-phosphate + H+ → C-(3-Indolyl)-glycerol 3-phosphate + CO2 + H2O  (cytosol)
   Genes: 1069623.3.1758_9.peg

5. tryptophan synthase (indoleglycerol phosphate) (TRPS1), EC 4.2.1.20
   C-(3-Indolyl)-glycerol 3-phosphate + L-serine → Glyceraldehyde 3-phosphate + H2O + L-tryptophan  (cytosol)
   Genes: 1069623.3.1755_10.peg or 1069623.3.1756_11.peg

6. (1S,2R)-1-C-(indol-3-yl)glycerol 3-phosphate (TRPS3r), EC 4.2.1.20
   C-(3-Indolyl)-glycerol 3-phosphate ⇌ Glyceraldehyde 3-phosphate + Indole  (cytosol)
   Genes: CN76_RS11615 and CN76_RS11610

7. tryptophan synthase (indole) (TRPS2), EC 4.2.1.122, 4.2.1.20
   Indole + L-serine → H2O + L-tryptophan  (cytosol)
   Genes: CN76_RS11610 and CN76_RS11615

8. anthranilate synthase 2 (ANS2), EC 4.1.3.27
   chorismate + Ammonium → anthranilate + H2O + H+ + Pyruvate  (cytosol)
   Genes: CN76_RS11640 and CN76_RS11635

Genes: 1069623.3.1759_5.peg, 1069623.3.1760_2.peg, 1069623.3.1761_1.peg, CN76_RS11640, CN76_RS11635, 1069623.3.1758_9.peg, 1069623.3.1757_6.peg, 1069623.3.1755_10.peg, 1069623.3.1756_11.peg, CN76_RS11610, CN76_RS11615